# Cardiolipin Biosynthesis CL(10:0/12:0/i-13:0/i-14:0) (SMP0176804, PW178496)

Organism: Homo sapiens
Category: Metabolite Pathway / Metabolic

## Description
Cardiolipin (CL) is an important component of the inner mitochondrial membrane where it constitutes about 20% of the total lipid composition. It is essential for the optimal function of numerous enzymes that are involved in mitochondrial energy metabolism (Wikipedia). Cardiolipin biosynthesis occurs mainly in the mitochondria, but there also exists an alternative synthesis route for CDP-diacylglycerol that takes place in the endoplasmic reticulum. This second route may supplement this pathway. All membrane-localized enzymes are coloured dark green in the image. First, dihydroxyacetone phosphate (or glycerone phosphate) from glycolysis is used by the cytosolic enzyme glycerol-3-phosphate dehydrogenase [NAD(+)] to synthesize sn-glycerol 3-phosphate. Second, the mitochondrial outer membrane enzyme glycerol-3-phosphate acyltransferase esterifies an acyl-group to the sn-1 position of sn-glycerol 3-phosphate to form 1-acyl-sn-glycerol 3-phosphate (lysophosphatidic acid or LPA). Third, the enzyme 1-acyl-sn-glycerol-3-phosphate acyltransferase converts LPA into phosphatidic acid (PA or 1,2-diacyl-sn-glycerol 3-phosphate) by esterifying an acyl-group to the sn-2 position of the glycerol backbone. PA is then transferred to the inner mitochondrial membrane to continue cardiolipin synthesis. Fourth, magnesium-dependent phosphatidate cytidylyltransferase catalyzes the conversion of PA into CDP-diacylglycerol. Fifth, CDP-diacylglycerol--glycerol-3-phosphate 3-phosphatidyltransferase synthesizes phosphatidylglycerophosphate (PGP). Sixth, phosphatidylglycerophosphatase and protein-tyrosine phosphatase dephosphorylates PGP to form phosphatidylglycerol (PG). Last, cardiolipin synthase catalyzes the synthesis of cardiolipin by transferring a phosphatidyl group from a second CDP-diacylglycerol to PG. It requires a divalent metal cation cofactor.

## Proteins
Glycerol-3-phosphate dehydrogenase [NAD(+)], cytoplasmic (GPD1, P21695); 1-Acyl-sn-glycerol-3-phosphate acyltransferase epsilon (AGPAT5, Q9NUQ2); Phosphatidate cytidylyltransferase 2 (CDS2, O95674); CDP-diacylglycerol--glycerol-3-phosphate 3-phosphatidyltransferase, mitochondrial (PGS1, Q32NB8); Phosphatidylglycerophosphatase and protein-tyrosine phosphatase 1 (PTPMT1, Q8WUK0); Cardiolipin synthase (CRLS1, Q9UJA2); Glycerol-3-phosphate acyltransferase

## Genes in the diagram
GPAM

## Metabolites
CDP-DG(10:0/12:0); CDP-DG(i-13:0/i-14:0); Coenzyme A; Cytidine monophosphate; Cytidine triphosphate; Decanoyl-CoA; Dihydroxyacetone phosphate; Glycerol 3-phosphate; Hydrogen Ion; Lauroyl-CoA; LysoPA(10:0/0:0); NAD; NADH; PA(10:0/12:0); PG(16:0/16:0); PGP(10:0/12:0); Phosphate; Pyrophosphate; Water

## Reactions among these elements
1. Dihydroxyacetone phosphate + NADH => Glycerol 3-phosphate + NAD; catalyst: Glycerol-3-phosphate dehydrogenase [NAD(+)], cytoplasmic (GPD1)
2. Decanoyl-CoA + Glycerol 3-phosphate => Coenzyme A + LysoPA(10:0/0:0); catalyst: Glycerol-3-phosphate acyltransferase (GPAM), glycerol-3-phosphate acyltransferase
3. LysoPA(10:0/0:0) + Lauroyl-CoA => Coenzyme A + PA(10:0/12:0); catalyst: 1-Acyl-sn-glycerol-3-phosphate acyltransferase epsilon

## References
PMID 16678169, PMID 21173190, PMID 22409430, PMID 18238778, PMID 16460752, PMID 24549054, PMID 7772607, PMID 14702039, PMID 17974005